target_model_Cluster19_t1pks (kaist-sbml/gem): Metabolism of xenobiotics by cytochrome P450
Organism: an organism or community that the file does not name
19 reactions and 8 genes.

- Aflatoxin ⇌ Aflatoxin + Reduced glutathione in the cytoplasm. glutathione-S-transferase, encoded by SAP1_RS38420 or SAP1_RS18920 or SAP1_RS35070 or SAP1_RS32965 or SAP1_RS27995 or SAP1_RS05850 or SAP1_RS31900 or SAP1_RS31705.
- Bromobenzene-2,3-oxide + Reduced glutathione ⇌ 2,3-Dihydro-2-S-glutathionyl-3-hydroxy in the cytoplasm. 2,3-dihydro-2-S-glutathionyl-3-hydroxy bromobenzene glutathione-lyase (epoxide-forming), encoded by SAP1_RS38420 or SAP1_RS18920 or SAP1_RS35070 or SAP1_RS32965 or SAP1_RS27995 or SAP1_RS05850 or SAP1_RS31900 or SAP1_RS31705.
- Reduced glutathione + naphthalene 1,2-oxide ⇌ (1R)-Glutathionyl-(2R)-hydroxy-1,2-dihydronaphthalene in the cytoplasm. (1R)-glutathionyl-(2R)-hydroxy-1,2-dihydronaphthalene glutathione-lyase (epoxide-forming), encoded by SAP1_RS38420 or SAP1_RS18920 or SAP1_RS35070 or SAP1_RS32965 or SAP1_RS27995 or SAP1_RS05850 or SAP1_RS31900 or SAP1_RS31705.
- Reduced glutathione + naphthalene 1,2-oxide ⇌ (1S)-Hydroxy-(2S)-glutathionyl-1,2-dihydronaphthalene in the cytoplasm. (1S)-hydroxy-(2S)-glutathionyl-1,2-dihydronaphthalene glutathione-lyase (epoxide-forming), encoded by SAP1_RS38420 or SAP1_RS18920 or SAP1_RS35070 or SAP1_RS32965 or SAP1_RS27995 or SAP1_RS05850 or SAP1_RS31900 or SAP1_RS31705.
- H+ + Chloride + S-(1,2-Dichlorovinyl)glutathione ⇌ Reduced glutathione + Trichloroethene in the cytoplasm. trichloroethene:glutathione S-(1,2-dichlorovinyl)transferase, encoded by SAP1_RS38420 or SAP1_RS18920 or SAP1_RS35070 or SAP1_RS32965 or SAP1_RS27995 or SAP1_RS05850 or SAP1_RS31900 or SAP1_RS31705.
- Bromobenzene-3,4-oxide + Reduced glutathione ⇌ 3,4-Dihydro-3-hydroxy-4-S-glutathionyl in the cytoplasm. 3,4-dihydro-3-hydroxy-4-S-glutathionyl bromobenzene glutathione-lyase (epoxide-forming), encoded by SAP1_RS38420 or SAP1_RS18920 or SAP1_RS35070 or SAP1_RS32965 or SAP1_RS27995 or SAP1_RS05850 or SAP1_RS31900 or SAP1_RS31705.
- 1-Nitronaphthalene-7,8-oxide + Reduced glutathione ⇌ 1-Nitro-7-hydroxy-8-glutathionyl-7,8-dihydronaphthalene in the cytoplasm. 1-nitro-7-hydroxy-8-glutathionyl-7,8-dihydronaphthalene glutathione-lyase (epoxide-forming), encoded by SAP1_RS38420 or SAP1_RS18920 or SAP1_RS35070 or SAP1_RS32965 or SAP1_RS27995 or SAP1_RS05850 or SAP1_RS31900 or SAP1_RS31705.
- Reduced glutathione + 1-Nitronaphthalene-5,6-oxide ⇌ 1-Nitro-5-glutathionyl-6-hydroxy-5,6-dihydronaphthalene in the cytoplasm. 1-nitro-5-glutathionyl-6-hydroxy-5,6-dihydronaphthalene glutathione-lyase (epoxide-forming), encoded by SAP1_RS38420 or SAP1_RS18920 or SAP1_RS35070 or SAP1_RS32965 or SAP1_RS27995 or SAP1_RS05850 or SAP1_RS31900 or SAP1_RS31705.
- Reduced glutathione + 1-Nitronaphthalene-5,6-oxide ⇌ 1-Nitro-5-hydroxy-6-glutathionyl-5,6-dihydronaphthalene in the cytoplasm. 1-nitro-5-hydroxy-6-glutathionyl-5,6-dihydronaphthalene glutathione-lyase (epoxide-forming), encoded by SAP1_RS38420 or SAP1_RS18920 or SAP1_RS35070 or SAP1_RS32965 or SAP1_RS27995 or SAP1_RS05850 or SAP1_RS31900 or SAP1_RS31705.
- Reduced glutathione + 1-Nitronaphthalene-7,8-oxide ⇌ 1-Nitro-7-glutathionyl-8-hydroxy-7,8-dihydronaphthalene in the cytoplasm. 1-nitro-7-glutathionyl-8-hydroxy-7,8-dihydronaphthalene glutathione-lyase (epoxide-forming), encoded by SAP1_RS38420 or SAP1_RS18920 or SAP1_RS35070 or SAP1_RS32965 or SAP1_RS27995 or SAP1_RS05850 or SAP1_RS31900 or SAP1_RS31705.
- H+ + S-(Formylmethyl)glutathione + Hydrobromic ⇌ Reduced glutathione + 2-Bromoacetaldehyde in the cytoplasm. 2-bromoacetaldehyde:glutathione S-(formylmethyl)transferase, encoded by SAP1_RS38420 or SAP1_RS18920 or SAP1_RS35070 or SAP1_RS32965 or SAP1_RS27995 or SAP1_RS05850 or SAP1_RS31900 or SAP1_RS31705.
- 2 Hydrobromic + H+ + Glutathione ⇌ Reduced glutathione + 1,2-Dibromoethane in the cytoplasm. 1,2-dibromoethane:glutathione ethylenetransferase (episulfonium-forming), encoded by SAP1_RS38420 or SAP1_RS18920 or SAP1_RS35070 or SAP1_RS32965 or SAP1_RS27995 or SAP1_RS05850 or SAP1_RS31900 or SAP1_RS31705.
- Reduced glutathione + (1R,2S)-Naphthalene ⇌ (1R)-Hydroxy-(2R)-glutathionyl-1,2-dihydronaphthalene in the cytoplasm. (1R)-hydroxy-(2R)-glutathionyl-1,2-dihydronaphthalene glutathione-lyase (epoxide-forming), encoded by SAP1_RS38420 or SAP1_RS18920 or SAP1_RS35070 or SAP1_RS32965 or SAP1_RS27995 or SAP1_RS05850 or SAP1_RS31900 or SAP1_RS31705.
- H+ + 2-(S-Glutathionyl)acetyl + Chloride ⇌ Reduced glutathione + 1,1-Dichloroethylene in the cytoplasm. 1,1-dichloroethylene-epoxide:glutathione S-(chloroepoxyethyl)transferase [2-(S-glutathionyl)acetyl-chloride-forming], encoded by SAP1_RS38420 or SAP1_RS18920 or SAP1_RS35070 or SAP1_RS32965 or SAP1_RS27995 or SAP1_RS05850 or SAP1_RS31900 or SAP1_RS31705.
- 2,2-Dichloroacetaldehyde + Reduced glutathione ⇌ S-(2,2-Dichloro-1-hydroxy)ethyl in the cytoplasm. S-(2,2-dichloro-1-hydroxy)ethyl-glutathione 2,2-dichloroacetaldehyde-lyase (glutathione-forming), encoded by SAP1_RS38420 or SAP1_RS18920 or SAP1_RS35070 or SAP1_RS32965 or SAP1_RS27995 or SAP1_RS05850 or SAP1_RS31900 or SAP1_RS31705.
- H+ + 2-(S-Glutathionyl)acetyl + Chloride ⇌ Reduced glutathione + 2-(S-Glutathionyl)acetyl in the cytoplasm. 2-(S-glutathionyl)acetyl-chloride:glutathione 2-(S-glutathionyl)acetyltransferase, encoded by SAP1_RS38420 or SAP1_RS18920 or SAP1_RS35070 or SAP1_RS32965 or SAP1_RS27995 or SAP1_RS05850 or SAP1_RS31900 or SAP1_RS31705.
- Reduced glutathione + Benzo[a]pyrene-4,5-oxide ⇌ 4,5-Dihydro-4-hydroxy-5-S-glutathionyl-benzo[a]pyrene in the cytoplasm. 4,5-dihydro-4-hydroxy-5-S-glutathionyl-benzo[a]pyrene glutathione-lyase (epoxide-forming), encoded by SAP1_RS38420 or SAP1_RS18920 or SAP1_RS35070 or SAP1_RS32965 or SAP1_RS27995 or SAP1_RS05850 or SAP1_RS31900 or SAP1_RS31705.
- 7,8-Dihydro-7-hydroxy-8-S-glutathionyl-benzo[a]pyrene + H2O ⇌ Benzo[a]pyrene-7,8-diol + Reduced glutathione in the cytoplasm. 7,8-dihydro-7-hydroxy-8-S-glutathionyl-benzo[a]pyrene hydrolase, encoded by SAP1_RS38420 or SAP1_RS18920 or SAP1_RS35070 or SAP1_RS32965 or SAP1_RS27995 or SAP1_RS05850 or SAP1_RS31900 or SAP1_RS31705.
- H+ + Chloride + S-(2-Chloroacetyl)glutathione ⇌ Reduced glutathione + Chloroacetyl in the cytoplasm. chloroacetyl-chloride:glutathione S-chloroacetyltransferase, encoded by SAP1_RS38420 or SAP1_RS18920 or SAP1_RS35070 or SAP1_RS32965 or SAP1_RS27995 or SAP1_RS05850 or SAP1_RS31900 or SAP1_RS31705.

Genes: SAP1_RS38420, SAP1_RS18920, SAP1_RS35070, SAP1_RS32965, SAP1_RS27995, SAP1_RS05850, SAP1_RS31900, SAP1_RS31705